Citrate cycle (TCA cycle) in Secundilactobacillus paracollinoides
Subsystem of Lactobacillus paracollinoides strain TMW 1.1979 (Tjmoutinho/Lactobacillus), a genome-scale metabolic model of Secundilactobacillus paracollinoides. It holds 6 reactions and 4 genes.
The model file names no subsystems; reactions are grouped by the subsystem or pathway that their identifiers have in BiGG, VMH, KEGG or MetaCyc, so a group may be only a fragment of its pathway.

reaction | equation | compartment | EC | gene rule | PMID
(S)-malate hydro-lyase (fumarate-forming) | L-Malate <-> H2O + Fumarate | cytosol | 4.2.1.2 | 240427_._19_._peg_._583 | -
Isocitrate:NADP+ oxidoreductase (decarboxylating) | NADP + Isocitrate <-> NADPH + H+ + Oxalosuccinate | cytosol | 1.1.1.42 | 240427_._19_._peg_._519 | -
oxalosuccinate carboxy-lyase (2-oxoglutarate-forming) | H+ + Oxalosuccinate -> CO2 + 2-Oxoglutarate | cytosol | 1.1.1.42, 4.1.1.- | 240427_._19_._peg_._519 | -
isocitrate hydro-lyase (cis-aconitate-forming) | Isocitrate <-> H2O + cis-Aconitate | cytosol | 4.2.1.3 | 240427_._19_._peg_._517 | -
citrate hydro-lyase (cis-aconitate-forming) | Citrate <-> H2O + cis-Aconitate | cytosol | 4.2.1.3, 4.2.1.4 | 240427_._19_._peg_._517 | -
acetyl-CoA:oxaloacetate C-acetyltransferase (thioester-hydrolysing) | H2O + Acetyl-CoA + Oxaloacetate -> CoA + H+ + Citrate | cytosol | 2.3.3.1, 2.3.3.16, 2.3.3.3 | 240427_._19_._peg_._518 | -